Exchange and demand reactions in an organism or community that the file does not name
Subsystem of CS_bin_15_pep (JianfengLiu1/Biohydrogen_GEMs_iMeta), a genome-scale metabolic model of an organism or community that the file does not name. It holds 5 reactions.

Boundary reactions, extracellular space, both ways: 2-Oxobutanoate; Trans 4 Hydroxy L proline; Myo-Inositol; Propanoyl phosphate.
Boundary reactions, cytosol, leaves the system: S-Adenosyl-4-methylthio-2-oxobutanoate.